One subsystem of Path2Models BMID000000142647, a genome-scale metabolic model of Synechocystis sp. PCC 6803 substr. PCC-P: 29 reactions and 16 genes.
The model assigns no subsystems; reactions are grouped by the KEGG pathway of their KEGG reaction, so a group may be only a fragment of its pathway. Arrows are two-way because the pipeline did not curate directions.

1. R07858
   Isorenieratene ⇌ beta-Isorenieratene  (intracellular)
   Genes: SYNPCCP_1357

2. R07857
   all-trans-beta-carotene ⇌ beta-Isorenieratene  (intracellular)
   Genes: SYNPCCP_1357

3. R07554, EC 1.14.13.-
   (2'S)-Deoxymyxol 2'-(2,4-di-O-methyl-alpha-L-fucoside) ⇌ myxol-2'-dimethyl-fucoside  (intracellular)
   Genes: SYNPCCP_0893

4. R07556, EC 1.14.13.-
   (2'S)-Deoxymyxol 2'-alpha-L-fucoside ⇌ myxol-2' fucoside  (intracellular)
   Genes: SYNPCCP_0893

5. R07563
   canthaxanthin ⇌ echinenone  (intracellular)
   Genes: SYNPCCP_2597

6. R05345
   all-trans-beta-carotene ⇌ echinenone  (intracellular)
   Genes: SYNPCCP_2597

7. echinenone,NADH:oxygen 3'-oxidoreductase, EC 1.14.13.129
   H2O + 3'-hydroxyechinenone + NAD(+) ⇌ H(+) + NADH(2-) + echinenone + dioxygen  (intracellular)
   Genes: SYNPCCP_0893

8. beta-carotene,NADH:oxygen 3-oxidoreductase, EC 1.14.13.129
   beta-cryptoxanthin + H2O + NAD(+) ⇌ H(+) + NADH(2-) + dioxygen + all-trans-beta-carotene  (intracellular)
   Genes: SYNPCCP_0893 or MetaCyc_GJOT_903_MONOMER

9. carotenoid beta-end group lyase (decyclizing), EC 5.5.1.19
   all-trans-beta-carotene ⇌ gamma-carotene  (intracellular)
   Genes: SYNPCCP_1982 or SYNPCCP_2800

10. R07541
   gamma-carotene ⇌ Chlorobactene  (intracellular)
   Genes: SYNPCCP_1357

11. carotenoid beta-end group lyase (decyclizing), EC 5.5.1.19
   lycopene ⇌ gamma-carotene  (intracellular)
   Genes: SYNPCCP_1982 or SYNPCCP_2800

12. beta-cryptoxanthin,NADH:oxygen 3'-oxidoreductase, EC 1.14.13.129
   H2O + zeaxanthin + NAD(+) ⇌ H(+) + NADH(2-) + beta-cryptoxanthin + dioxygen  (intracellular)
   Genes: SYNPCCP_0893

13. alpha-carotene,NADH:oxygen 3-oxidoreductase, EC 1.14.13.129
   H2O + NAD(+) + zeinoxanthin ⇌ H(+) + NADH(2-) + alpha-carotene + dioxygen  (intracellular)
   Genes: SYNPCCP_0893

14. Neurosporene, hydrogen-donor:oxygen oxidoreductase, EC 1.3.5.6, 1.3.99.26, 1.3.99.30, 1.3.99.31
   2 H2O + lycopene + an oxidized electron acceptor ⇌ AH2 + dioxygen + neurosporene  (intracellular)
   Genes: SYNPCCP_1825

15. zeta-Carotene, hydrogen-donor:oxygen oxidoreductase, EC 1.3.5.6, 1.3.99.26, 1.3.99.28, 1.3.99.30, 1.3.99.31
   2 H2O + an oxidized electron acceptor + neurosporene ⇌ all-trans-zeta-carotene + AH2 + dioxygen  (intracellular)
   Genes: SYNPCCP_1825

16. 15-cis-phytoene:acceptor oxidoreductase, EC 1.3.5.5, 1.3.99.-, 1.3.99.28, 1.3.99.29, 1.3.99.30, 1.3.99.31
   all-trans-zeta-carotene + AH2 ⇌ all-trans-phytofluene + an oxidized electron acceptor  (intracellular)
   Genes: SYNPCCP_1270 or MetaCyc_GJOT_2644_MONOMER

17. 15-cis-phytoene:plastoquinone oxidoreductase, EC 1.3.5.5
   all-trans-phytofluene + AH2 ⇌ all-trans-phytoene + an oxidized electron acceptor  (intracellular)
   Genes: SYNPCCP_1270

18. prephytoene diphosphate:geranylgeranyl-diphosphate geranylgeranyltransferase, EC 2.5.1.32, 2.5.1.99
   diphosphate(3-) + all-trans-phytoene ⇌ (1R,2R,3R)-prephytoene diphosphate  (intracellular)
   Genes: SYNPCCP_1271 or MetaCyc_GJOT_1287_MONOMER

19. prephytoene diphosphate:geranylgeranyl-diphosphate geranylgeranyltransferase, EC 2.5.1.32
   diphosphate(3-) + 15-cis-phytoene ⇌ (1R,2R,3R)-prephytoene diphosphate  (intracellular)
   Genes: SYNPCCP_1271 or MetaCyc_GJOT_1287_MONOMER

20. Geranylgeranyl-diphosphate:geranylgeranyl-diphosphate geranylgeranyltransferase, EC 2.5.1.32, 2.5.1.99
   2 Geranylgeranyl diphosphate ⇌ diphosphate(3-) + (1R,2R,3R)-prephytoene diphosphate  (intracellular)
   Genes: SYNPCCP_1271

21. farnesyl-diphosphate:farnesyl-diphosphate farnesyltransferase, EC 2.5.1.-, 2.5.1.103, 2.5.1.21, 2.5.1.96
   2 Farnesyl diphosphate ⇌ diphosphate(3-) + presqualene diphosphate  (intracellular)
   Genes: SYNPCCP_2855

22. 15-cis-phytoene:acceptor oxidoreductase, EC 1.3.99.-, 1.3.99.28, 1.3.99.29, 1.3.99.30, 1.3.99.31
   15-cis-phytoene + an oxidized electron acceptor ⇌ all-trans-phytofluene + AH2  (intracellular)
   Genes: MetaCyc_GJOT_1286_MONOMER

23. 9,9'-dicis-zeta-carotene:quinone oxidoreductase, EC 1.3.5.6
   a quinone + 9,9'-di-cis-zeta-carotene ⇌ a quinol + 7,9,9'-tri-cis-neurosporene  (intracellular)
   Genes: SYNPCCP_1825

24. 7,9,9'-tricis-neurosporene:quinone oxidoreductase, EC 1.3.5.6
   a quinone + 7,9,9'-tri-cis-neurosporene ⇌ 7,7',9,9'-tetra-cis-lycopene + a quinol  (intracellular)
   Genes: SYNPCCP_1825

25. 7,9,7',9'-tetracis-lycopene cis-trans-isomerase, EC 5.2.1.13
   lycopene ⇌ 7,7',9,9'-tetra-cis-lycopene  (intracellular)
   Genes: SYNPCCP_2833

26. lycopene hydro-lyase (1-hydroxy-1,2-dihydrolycopene-forming), EC 4.2.1.131
   H2O + lycopene ⇌ rhodopin  (intracellular)
   Genes: MetaCyc_GJOT_1561_MONOMER

27. UDP-glucose:zeaxanthin beta-D-glucosyltransferase, EC 2.4.1.276
   2 H(+) + 2 UDP + zeaxanthin bis(beta-D-glucoside) ⇌ zeaxanthin + 2 UDP-D-glucose(2-)  (intracellular)
   Genes: MetaCyc_GJOT_73_MONOMER

28. 15-cis-phytoene:plastoquinone oxidoreductase, EC 1.3.5.5
   15-cis-phytoene + Plastoquinone ⇌ 15,9'-di-cis-phytofluene + Plastoquinol  (intracellular)
   Genes: SYNPCCP_1270

29. 15,9'-dicis-phytofluene:plastoquinone oxidoreductase, EC 1.3.5.5
   9,9',15-tri-cis-zeta-carotene + Plastoquinol ⇌ 15,9'-di-cis-phytofluene + Plastoquinone  (intracellular)
   Genes: SYNPCCP_1270

Genes: SYNPCCP_1357, SYNPCCP_0893, SYNPCCP_2597, SYNPCCP_1825, SYNPCCP_1270, MetaCyc_GJOT_2644_MONOMER, SYNPCCP_1982, SYNPCCP_2800, SYNPCCP_1271, MetaCyc_GJOT_1287_MONOMER, SYNPCCP_2833, MetaCyc_GJOT_903_MONOMER, SYNPCCP_2855, MetaCyc_GJOT_1286_MONOMER, MetaCyc_GJOT_1561_MONOMER, MetaCyc_GJOT_73_MONOMER

Subsystem: Carotenoid biosynthesis